One subsystem of 888727.210 (emmamglass/PATHGENN), a genome-scale metabolic model of Eubacterium sulci ATCC 35585: 9 reactions and 7 genes.
The model file names no subsystems; reactions are grouped by the subsystem or pathway that their identifiers have in BiGG, VMH, KEGG or MetaCyc, so a group may be only a fragment of its pathway.
Gene identifiers with a prefix, such as euu:ADJ67_01870, appear to be sequence matches in KEGG and can belong to other species.

reaction | equation | compartment | EC | gene rule | PMID
CoA:apo-[acyl-carrier-protein] pantetheinephosphotransferase | apo-ACP + CoA <=> Adenosine 3-5-bisphosphate + ACP | cytosol | 2.7.8.-, 2.7.8.7 | euu:ADJ67_01870 or ess:ATZ33_06555 | -
(R)-Pantoate:NADP+ 2-oxidoreductase | Pantoate + NADP <=> 2-Dehydropantoate + NADPH + H+ | cytosol | 1.1.1.169 | sdz:Asd1617_00381 | -
ATP:pantothenate 4'-phosphotransferase | Pantetheine + ATP <=> Phosphopantetheine + ADP + H+ | cytosol | 2.7.1.33, 2.7.1.34 | euu:ADJ67_06370 | -
Pantetheine-Phosphate Adenylyltransferase | ATP + Phosphopantetheine => PPi + Dephospho-CoA | cytosol | 2.7.7.3 | euu:ADJ67_04615 | -
Dephospho-Coa Kinase | ATP + Dephospho-CoA => ADP + CoA + H+ | cytosol | 2.7.1.24 | euu:ADJ67_04550 | -
ATP:pantothenate 4'-phosphotransferase | PAN + ATP <=> ADP + H+ + 4-phosphopantothenate | cytosol | 2.7.1.33 | euu:ADJ67_06370 | -
(R)-4'-Phosphopantothenate:L-Cysteine Ligase | 4-phosphopantothenate + CTP + L-Cysteine => PPi + CMP + 2 H+ + (R)-4'-Phosphopantothenoyl-L-cysteine | cytosol | 6.3.2.5 | euu:ADJ67_05650 | -
N-[(R)-4'-Phosphopantothenoyl]-L-cysteine carboxy-lyase | (R)-4'-Phosphopantothenoyl-L-cysteine + H+ => Phosphopantetheine + CO2 | cytosol | 4.1.1.36 | euu:ADJ67_05650 | -
ATP:pantothenate 4'-phosphotransferase | N-Pantothenoylcysteine + ATP <=> ADP + H+ + (R)-4'-Phosphopantothenoyl-L-cysteine | cytosol | 2.7.1.33 | euu:ADJ67_06370 | -

Genes: euu:ADJ67_05650, euu:ADJ67_04615, euu:ADJ67_01870, ess:ATZ33_06555, sdz:Asd1617_00381, euu:ADJ67_06370, euu:ADJ67_04550

Subsystem: Pantothenate and CoA biosynthesis